A KEGG organism pathway
Organism: Halodesulfurarchaeum formicicum HSR6 (Prokaryotes > Archaea > Methanobacteriota > Halodesulfurarchaeum)
Projected from a reference pathway through KEGG orthologs, so not all of it need apply to this organism.

Genes
  HSR6_0286: para-aminobenzoate synthetase component I [K01657; EC 4.1.3.27]
  trpE1 (HSR6_0463): anthranilate synthase, aminase component [K01657; EC 4.1.3.27]
  HSR6_0285: para-aminobenzoate synthetase component II [K01658; EC 4.1.3.27]
  trpE2 (HSR6_0464): anthranilate synthase, amidotransferase component [K01658; EC 4.1.3.27]
  HSR6_1760: cell surface glycoprotein [K20276]
  HSR6_0047: peptide ABC transporter substrate-binding protein [K02035]
  HSR6_0048: peptide ABC transporter permease [K02033]
  HSR6_0049: peptide ABC transporter permease [K02034]
  HSR6_0046: oligopeptide/dipeptide ABC transporter, ATPase subunit [K02031]
  secY (HSR6_0339): preprotein translocase subunit SecY [K03076]
  ftsY (HSR6_2112): signal recognition particle-docking protein FtsY [K03110]
  HSR6_2115: signal recognition particle protein Srp54 [K03106; EC 3.6.5.4]

The pathway described above: Quorum sensing - Halodesulfurarchaeum formicicum HSR6
KEGG pathway hhsr02024
Class: Cellular Processes > Cellular community - prokaryotes
